Biosynthesis of secondary metabolites - Mycobacterium tuberculosis EAI5/NITR206 (part 3 of 3)
KEGG pathway mtue01110
Organism: Mycobacterium tuberculosis EAI5/NITR206 (Prokaryotes > Bacteria > Actinomycetota > Mycobacterium)
Derived from the reference map by orthology, which does not show that the pathway is active here.

Further reactions:
  sn-Glycerol 3-phosphate <=> Glycerone phosphate. sn-Glycerol 3-phosphate + NADP+ <=> Glycerone phosphate + NADPH + H+ (R00844, EC 1.1.1.94). Catalysed by glycerol-3-phosphate dehydrogenase (NAD(P)+): J114_03015, gpsA.
  sn-Glycerol 3-phosphate <=> Glycerone phosphate. sn-Glycerol 3-phosphate + FAD <=> Glycerone phosphate + FADH2 (R00848, EC 1.1.5.3). Catalysed by glycerol-3-phosphate dehydrogenase: J114_12060, J114_17700.
  sn-Glycerol 3-phosphate <=> 1-Acyl-sn-glycerol 3-phosphate. sn-Glycerol 3-phosphate + Acyl-CoA <=> 1-Acyl-sn-glycerol 3-phosphate + CoA (R00851, EC 2.3.1.15). Catalysed by glycerol-3-phosphate O-acyltransferase: J114_08325, J114_13270.
  D-Ribulose 5-phosphate <=> D-Xylulose 5-phosphate (R01529, EC 5.1.3.1). Catalysed by ribulose-phosphate 3-epimerase: J114_07555.
  2-Polyprenyl-6-methoxy-1,4-benzoquinone <=> 2-Polyprenyl-3-methyl-6-methoxy-1,4-benzoquinone. 2-Polyprenyl-6-methoxy-1,4-benzoquinone + S-Adenosyl-L-methionine <=> 2-Polyprenyl-3-methyl-6-methoxy-1,4-benzoquinone + S-Adenosyl-L-homocysteine (R08774). Catalysed by demethylmenaquinone methyltransferase / 2-methoxy-6-polyprenyl-1,4-benzoquinol methylase: ubiE.
  D-Fructose 6-phosphate <=> D-Fructose 1,6-bisphosphate. ATP + D-Fructose 6-phosphate <=> ADP + D-Fructose 1,6-bisphosphate (R00756, EC 2.7.1.11). Catalysed by 6-phosphofructokinase 2: J114_10855; ATP-dependent phosphofructokinase / diphosphate-dependent phosphofructokinase: J114_16085.
  D-Fructose 1,6-bisphosphate <=> Glycerone phosphate + D-Glyceraldehyde 3-phosphate (R01068, EC 4.1.2.13). Catalysed by fructose-bisphosphate aldolase, class II: J114_01940.
  D-Glyceraldehyde 3-phosphate <=> Glycerone phosphate (R01015, EC 5.3.1.1). Catalysed by triosephosphate isomerase (TIM): tpiA (J114_07705).
  D-Glyceraldehyde 3-phosphate <=> 3-Phospho-D-glyceroyl phosphate. D-Glyceraldehyde 3-phosphate + Orthophosphate + NAD+ <=> 3-Phospho-D-glyceroyl phosphate + NADH + H+ (R01061, EC 1.2.1.12). Catalysed by glyceraldehyde 3-phosphate dehydrogenase (phosphorylating): J114_07695.
  D-Glyceraldehyde 3-phosphate + D-Fructose 6-phosphate <=> D-Erythrose 4-phosphate + D-Xylulose 5-phosphate. D-Fructose 6-phosphate + D-Glyceraldehyde 3-phosphate <=> D-Erythrose 4-phosphate + D-Xylulose 5-phosphate (R01067, EC 2.2.1.1). Catalysed by transketolase: J114_07780.
  D-Glyceraldehyde 3-phosphate + Sedoheptulose 7-phosphate <=> D-Xylulose 5-phosphate + D-Ribose 5-phosphate. Sedoheptulose 7-phosphate + D-Glyceraldehyde 3-phosphate <=> D-Ribose 5-phosphate + D-Xylulose 5-phosphate (R01641, EC 2.2.1.1). Catalysed by transketolase: J114_07780.
  D-Ribose 5-phosphate <=> 5-Phospho-alpha-D-ribose 1-diphosphate. ATP + D-Ribose 5-phosphate <=> AMP + 5-Phospho-alpha-D-ribose 1-diphosphate (R01049, EC 2.7.6.1). Catalysed by ribose-phosphate pyrophosphokinase: J114_05470.
  D-Ribose 5-phosphate <=> D-Ribulose 5-phosphate (R01056, EC 5.3.1.6). Catalysed by ribose 5-phosphate isomerase B: J114_13200.
  D-Glyceraldehyde 3-phosphate + Sedoheptulose 7-phosphate <=> D-Erythrose 4-phosphate + D-Fructose 6-phosphate. Sedoheptulose 7-phosphate + D-Glyceraldehyde 3-phosphate <=> D-Erythrose 4-phosphate + D-Fructose 6-phosphate (R08575, EC 2.2.1.2). Catalysed by transaldolase: J114_07775.
  D-Fructose 6-phosphate <=> D-Fructose 1,6-bisphosphate. D-Fructose 1,6-bisphosphate + H2O <=> D-Fructose 6-phosphate + Orthophosphate (R00762, EC 3.1.3.11). Catalysed by fructose-1,6-bisphosphatase II: glpX (J114_05940).
  D-Fructose 6-phosphate <=> D-Fructose 1,6-bisphosphate. Diphosphate + D-Fructose 6-phosphate <=> Orthophosphate + D-Fructose 1,6-bisphosphate (R00764, EC 2.7.1.90). Catalysed by ATP-dependent phosphofructokinase / diphosphate-dependent phosphofructokinase: J114_16085.
  2-Oxoadipate <=> Glutaryl-CoA. 2-Oxoadipate + CoA + NAD+ <=> Glutaryl-CoA + CO2 + NADH + H+ (R01933, EC 1.2.1.-). Catalysed by dihydrolipoyl dehydrogenase: J114_02460.
  Glutaryl-CoA <=> Crotonoyl-CoA. Glutaryl-CoA + Electron-transferring flavoprotein <=> Crotonoyl-CoA + Reduced electron-transferring flavoprotein + CO2 (R02488, EC 1.3.8.6). Catalysed by glutaryl-CoA dehydrogenase: J114_02130.
  Cephalosporin C <=> (7R)-7-(5-Carboxy-5-oxopentanoyl)aminocephalosporinate. Cephalosporin C + H2O + Oxygen <=> (7R)-7-(5-Carboxy-5-oxopentanoyl)aminocephalosporinate + Ammonia + Hydrogen peroxide (R07400, EC 1.4.3.3). Catalysed by D-amino-acid oxidase: J114_10155.
  Indole <=> L-Tryptophan. L-Serine + Indole <=> L-Tryptophan + H2O (R00674, EC 4.2.1.20). Catalysed by tryptophan synthase alpha chain: trpA; tryptophan synthase beta chain: J114_08620.
  L-Arginine <=> L-Citrulline. L-Arginine + H2O <=> L-Citrulline + Ammonia (R00552, EC 3.5.3.6). Catalysed by arginine deiminase: J114_05395.
  Propanoyl-CoA <=> (S)-Methylmalonyl-CoA. ATP + Propanoyl-CoA + HCO3- <=> ADP + Orthophosphate + (S)-Methylmalonyl-CoA (R01859, EC 6.4.1.3). Catalysed by acetyl-CoA/propionyl-CoA/long-chain acyl-CoA carboxylase, biotin carboxylase, biotin carboxyl carrier protein: J114_17615; propionyl-CoA/long-chain acyl-CoA carboxylase carboxyl transferase subunit: J114_17590; acyl-CoA carboxylase epsilon subunit: J114_17595.
  Prephenate <=> 3-(4-Hydroxyphenyl)pyruvate. Prephenate + NAD+ <=> 3-(4-Hydroxyphenyl)pyruvate + CO2 + NADH + H+ (R01728, EC 1.3.1.12). Catalysed by prephenate dehydrogenase: J114_20050.
  Isocitrate <=> Oxalosuccinate. Isocitrate + NADP+ <=> Oxalosuccinate + NADPH + H+ (R01899, EC 1.1.1.42). Catalysed by isocitrate dehydrogenase: J114_00365, J114_17895.
  Oxalosuccinate <=> 2-Oxoglutarate. Oxalosuccinate <=> 2-Oxoglutarate + CO2 (R00268, EC 1.1.1.42). Catalysed by isocitrate dehydrogenase: J114_00365, J114_17895.
  (S)-Malate <=> Oxaloacetate. (S)-Malate + Quinone <=> Oxaloacetate + Hydroquinone (R00361, EC 1.1.5.4). Catalysed by malate dehydrogenase (quinone): J114_15205.
  (S)-Malate <=> Fumarate. (S)-Malate <=> Fumarate + H2O (R01082, EC 4.2.1.2). Catalysed by fumarate hydratase, class II: fumC (J114_05935).
  D-Glucose 1-phosphate <=> alpha-D-Glucose 6-phosphate (R00959, EC 5.4.2.2). Catalysed by phosphoglucomutase: J114_16410.
  alpha-D-Glucose 6-phosphate <=> beta-D-Glucose 6-phosphate (R02739, EC 5.3.1.9). Catalysed by glucose-6-phosphate isomerase: pgi (J114_05065).
  beta-D-Glucose 6-phosphate <=> D-Glucono-1,5-lactone 6-phosphate. beta-D-Glucose 6-phosphate + NADP+ <=> D-Glucono-1,5-lactone 6-phosphate + NADPH + H+ (R02736, EC 1.1.1.363, 1.1.1.49). Catalysed by glucose-6-phosphate 1-dehydrogenase: J114_06045.
  D-Glucono-1,5-lactone 6-phosphate <=> 6-Phospho-D-gluconate. D-Glucono-1,5-lactone 6-phosphate + H2O <=> 6-Phospho-D-gluconate (R02035, EC 3.1.1.31). Catalysed by 6-phosphogluconolactonase: J114_07750.
  6-Phospho-D-gluconate <=> D-Ribulose 5-phosphate. 6-Phospho-D-gluconate + NADP+ <=> D-Ribulose 5-phosphate + CO2 + NADPH + H+ (R01528, EC 1.1.1.44). Catalysed by 6-phosphogluconate dehydrogenase: J114_06050, J114_09835.
  6-Phospho-D-gluconate <=> D-Ribulose 5-phosphate. 6-Phospho-D-gluconate + NAD+ <=> D-Ribulose 5-phosphate + CO2 + NADH + H+ (R10221, EC 1.1.1.343). Catalysed by 6-phosphogluconate dehydrogenase: J114_06050, J114_09835.
  beta-D-Glucose 6-phosphate <=> D-Glucono-1,5-lactone 6-phosphate. beta-D-Glucose 6-phosphate + NAD+ <=> D-Glucono-1,5-lactone 6-phosphate + NADH + H+ (R10907, EC 1.1.1.363). Catalysed by glucose-6-phosphate 1-dehydrogenase: J114_06045.
  alpha-D-Glucose 6-phosphate <=> beta-D-Fructose 6-phosphate (R02740, EC 5.3.1.9). Catalysed by glucose-6-phosphate isomerase: pgi.
  alpha-D-Glucose 6-phosphate <=> D-Fructose 6-phosphate (R13199, EC 5.3.1.9). Catalysed by glucose-6-phosphate isomerase: pgi.
  D-Glucose 1-phosphate <=> D-Glucose 6-phosphate (R08639, EC 5.4.2.2). Catalysed by phosphoglucomutase: J114_16410.
  D-Glucose 6-phosphate <=> D-Glucose. ATP + D-Glucose <=> ADP + D-Glucose 6-phosphate (R00299, EC 2.7.1.2). Catalysed by glucokinase: J114_03475.
  D-Glucose 6-phosphate <=> D-Fructose 6-phosphate (R00771, EC 5.3.1.9). Catalysed by glucose-6-phosphate isomerase: pgi.
  D-Glucose 6-phosphate <=> 1D-myo-Inositol 3-phosphate (R07324, EC 5.5.1.4). Catalysed by myo-inositol-1-phosphate synthase: J114_00255.
  1D-myo-Inositol 3-phosphate <=> myo-Inositol. 1D-myo-Inositol 3-phosphate + H2O <=> myo-Inositol + Orthophosphate (R01187, EC 3.1.3.25). Catalysed by myo-inositol-1(or 4)-monophosphatase: J114_08580, J114_14415.
  Starch <=> D-Glucose 1-phosphate. Starch + Orthophosphate <=> Amylose + D-Glucose 1-phosphate (R02111, EC 2.4.1.1). Catalysed by glycogen phosphorylase: J114_07145; 4-alpha-glucanotransferase: J114_09525.
  Starch <=> Maltose + Dextrin. Starch <=> Dextrin + Maltose (R02112, EC 3.2.1.1). Catalysed by maltose alpha-D-glucosyltransferase / alpha-amylase: J114_00695.
  Maltodextrin <=> Maltose. Maltodextrin + H2O <=> Maltose (R11262, EC 3.2.1.1). Catalysed by maltose alpha-D-glucosyltransferase / alpha-amylase: J114_00695.
  alpha,alpha-Trehalose <=> D-Glucose. alpha,alpha-Trehalose + H2O <=> 2 D-Glucose (R00010, EC 3.2.1.28). Catalysed by alpha,alpha-trehalase: J114_10735.
  L-Homoserine <=> O-Succinyl-L-homoserine. Succinyl-CoA + L-Homoserine <=> CoA + O-Succinyl-L-homoserine (R01777, EC 2.3.1.46). Catalysed by homoserine O-acetyltransferase/O-succinyltransferase: metX (J114_17905).
  O-Succinyl-L-homoserine <=> Succinate + L-Cystathionine. O-Succinyl-L-homoserine + L-Cysteine <=> L-Cystathionine + Succinate (R03260, EC 2.5.1.48). Catalysed by cystathionine gamma-synthase: J114_05825.
  Succinate <=> Succinyl-CoA. ATP + Succinate + CoA <=> ADP + Orthophosphate + Succinyl-CoA (R00405, EC 6.2.1.5). Catalysed by succinyl-CoA synthetase alpha subunit: J114_05115; succinyl-CoA synthetase beta subunit: sucC (J114_05110).
  Succinate <=> Fumarate. Quinone + Succinate <=> Hydroquinone + Fumarate (R02164, EC 1.3.5.1). Catalysed by succinate dehydrogenase flavoprotein subunit: sdhA (J114_01355), sdhA (J114_17795); succinate dehydrogenase iron-sulfur subunit: J114_01350, sdhB (J114_17800); succinate dehydrogenase cytochrome b subunit: J114_17785; succinate dehydrogenase membrane anchor subunit: J114_17790; succinate dehydrogenase flavoprotein subunit: J114_08335; succinate dehydrogenase iron-sulfur subunit: J114_08340; succinate dehydrogenase subunit C: J114_08345; succinate dehydrogenase subunit D: J114_08350.
  L-Threonine <=> 2-Oxobutanoate. L-Threonine <=> 2-Oxobutanoate + Ammonia (R00996, EC 4.3.1.19). Catalysed by threonine dehydratase: J114_08370.
  beta-Citronellol <=> (R)-(+)-Citronellal. beta-Citronellol + NAD+ <=> (R)-(+)-Citronellal + NADH + H+ (R10125, EC 1.1.1.-). Catalysed by citronellol/citronellal dehydrogenase: J114_17275.
  Penicillin <=> Penicilloic acid. Penicillin + H2O <=> Penicilloic acid (R06363, EC 3.5.2.6). Catalysed by beta-lactamase class A: J114_11070.
  Fe-coproporphyrin III <=> Coproporphyrin III. Fe-coproporphyrin III + 2 H+ <=> Coproporphyrin III + Fe2+ (R11329, EC 4.99.1.9). Catalysed by protoporphyrin/coproporphyrin ferrochelatase: hemH.
  Aminofructose 6-phosphate <=> Iminoerythrose 4-phosphate. Aminofructose 6-phosphate + D-Ribose 5-phosphate <=> Iminoerythrose 4-phosphate + Sedoheptulose 7-phosphate (R06590, EC 2.2.1.1). Catalysed by transketolase: J114_07780.
  AMP <=> ADP. ATP + AMP <=> 2 ADP (R00127, EC 2.7.4.3). Catalysed by adenylate kinase: adk (J114_03905).
  IMP <=> 1-(5'-Phosphoribosyl)-5-formamido-4-imidazolecarboxamide. IMP + H2O <=> 1-(5'-Phosphoribosyl)-5-formamido-4-imidazolecarboxamide (R01127, EC 3.5.4.10). Catalysed by phosphoribosylaminoimidazolecarboxamide formyltransferase / IMP cyclohydrolase: purH (J114_05140).
  IMP <=> Xanthosine 5'-phosphate. IMP + NAD+ + H2O <=> Xanthosine 5'-phosphate + NADH + H+ (R01130, EC 1.1.1.205). Catalysed by IMP dehydrogenase: J114_18270.
  Xanthosine 5'-phosphate <=> Xanthine. Xanthosine 5'-phosphate + Diphosphate <=> Xanthine + 5-Phospho-alpha-D-ribose 1-diphosphate (R02142, EC 2.4.2.8). Catalysed by hypoxanthine phosphoribosyltransferase: J114_19360.
  Xanthosine <=> Xanthine. Xanthosine + H2O <=> Xanthine + D-Ribose (R02143, EC 3.2.2.1). Catalysed by purine nucleosidase: J114_18180.
  L-Asparagine <=> L-Aspartate. L-Asparagine + H2O <=> L-Aspartate + Ammonia (R00485, EC 3.5.1.1). Catalysed by L-asparaginase: J114_08260.
  Sulfate <=> Adenylyl sulfate. ATP + Sulfate <=> Diphosphate + Adenylyl sulfate (R00529, EC 2.7.7.4). Catalysed by bifunctional enzyme CysN/CysC: J114_06930; sulfate adenylyltransferase subunit 2: J114_06925.
  L-Asparagine <=> L-Aspartate. ATP + L-Aspartate + L-Glutamine + H2O <=> AMP + Diphosphate + L-Asparagine + L-Glutamate (R00578, EC 6.3.5.4). Catalysed by asparagine synthase (glutamine-hydrolysing): J114_11790.
  Ethanol <=> Acetaldehyde. Ethanol + NADP+ <=> Acetaldehyde + NADPH + H+ (R00746, EC 1.1.1.2). Catalysed by alcohol dehydrogenase (NADP+): J114_16285.
  Ethanol <=> Acetaldehyde. Ethanol + NAD+ <=> Acetaldehyde + NADH + H+ (R00754, EC 1.1.1.1). Catalysed by alcohol dehydrogenase: J114_08220; S-(hydroxymethyl)glutathione dehydrogenase / alcohol dehydrogenase: J114_04065; alcohol dehydrogenase, propanol-preferring: J114_09925.
  5-Phosphoribosylamine <=> 5-Phospho-alpha-D-ribose 1-diphosphate. 5-Phosphoribosylamine + Diphosphate + L-Glutamate <=> L-Glutamine + 5-Phospho-alpha-D-ribose 1-diphosphate + H2O (R01072, EC 2.4.2.14). Catalysed by amidophosphoribosyltransferase: J114_04300.
  L-Leucine <=> 4-Methyl-2-oxopentanoate. L-Leucine + 2-Oxoglutarate <=> 4-Methyl-2-oxopentanoate + L-Glutamate (R01090, EC 2.6.1.42). Catalysed by branched-chain amino acid aminotransferase: J114_11835.
  Butanoyl-CoA <=> Crotonoyl-CoA. Butanoyl-CoA + FAD <=> FADH2 + Crotonoyl-CoA (R01175, EC 1.3.8.7). Catalysed by acyl-CoA dehydrogenase: J114_00720, J114_00855, J114_01265, J114_05250, J114_16805.
  beta-D-Glucose <=> beta-D-Glucose 6-phosphate. ATP + beta-D-Glucose <=> ADP + beta-D-Glucose 6-phosphate (R01600, EC 2.7.1.2). Catalysed by glucokinase: J114_03475.
  beta-D-Glucose <=> beta-D-Glucose 6-phosphate. Polyphosphate + beta-D-Glucose <=> Polyphosphate + beta-D-Glucose 6-phosphate (R02187, EC 2.7.1.63). Catalysed by polyphosphate glucokinase: J114_14420.
  Apo-[acyl-carrier protein] <=> Acyl-carrier protein. CoA + Apo-[acyl-carrier protein] <=> Adenosine 3',5'-bisphosphate + Acyl-carrier protein (R01625, EC 2.7.8.7). Catalysed by holo-[acyl-carrier protein] synthase: acpS (J114_13495); enterobactin synthetase component D / holo-[acyl-carrier protein] synthase: J114_14905.
  alpha-D-Glucose <=> alpha-D-Glucose 6-phosphate. ATP + alpha-D-Glucose <=> ADP + alpha-D-Glucose 6-phosphate (R01786, EC 2.7.1.2). Catalysed by glucokinase: J114_03475.
  (S)-3-Hydroxybutanoyl-CoA <=> Acetoacetyl-CoA. (S)-3-Hydroxybutanoyl-CoA + NAD+ <=> Acetoacetyl-CoA + NADH + H+ (R01975, EC 1.1.1.35). Catalysed by 3-hydroxyacyl-CoA dehydrogenase / enoyl-CoA hydratase / 3-hydroxybutyryl-CoA epimerase: J114_04585.
  alpha-D-Glucose <=> alpha-D-Glucose 6-phosphate. Polyphosphate + alpha-D-Glucose <=> Polyphosphate + alpha-D-Glucose 6-phosphate (R02189, EC 2.7.1.63). Catalysed by polyphosphate glucokinase: J114_14420.
  N-Acetylornithine <=> N-Acetyl-L-glutamate 5-semialdehyde. N-Acetylornithine + 2-Oxoglutarate <=> N-Acetyl-L-glutamate 5-semialdehyde + L-Glutamate (R02283, EC 2.6.1.11). Catalysed by acetylornithine/N-succinyldiaminopimelate aminotransferase: argD (J114_08850).
  Prunasin <=> Mandelonitrile. Prunasin + H2O <=> Mandelonitrile + D-Glucose (R02558, EC 3.2.1.21). Catalysed by beta-glucosidase: J114_01025.
  Long-chain acyl-CoA <=> Long-chain alcohol. Long-chain acyl-CoA + 2 NADPH + 2 H+ <=> Long-chain alcohol + 2 NADP+ + CoA (R10104, EC 1.2.1.84). Catalysed by alcohol-forming fatty acyl-CoA reductase: J114_18170.
  Long-chain alcohol <=> Wax ester. Long-chain acyl-CoA + Long-chain alcohol <=> CoA + Wax ester (R13459, EC 2.3.1.75). Catalysed by wax synthase / diacylglycerol O-acyltransferase: J114_04775, J114_07645, J114_09410, J114_12230, J114_13280, J114_16515, J114_16520, J114_16750, J114_18075, J114_18615, J114_19955, J114_19980.
  Prunasin <=> Amygdalin. Prunasin + D-Glucose <=> Amygdalin + H2O (R02985, EC 3.2.1.21). Catalysed by beta-glucosidase: J114_01025.
  (S)-3-Hydroxybutanoyl-CoA <=> Crotonoyl-CoA. (S)-3-Hydroxybutanoyl-CoA <=> Crotonoyl-CoA + H2O (R03026, EC 4.2.1.17). Catalysed by enoyl-CoA hydratase: J114_05780, J114_07900, J114_13295, J114_16250; 3-hydroxyacyl-CoA dehydrogenase / enoyl-CoA hydratase / 3-hydroxybutyryl-CoA epimerase: J114_04585.
  (S)-2-Methylbutanoyl-CoA <=> 2-Methylbut-2-enoyl-CoA. (S)-2-Methylbutanoyl-CoA + Acceptor <=> 2-Methylbut-2-enoyl-CoA + Reduced acceptor (R03172, EC 1.3.8.5, 1.3.8.7). Catalysed by acyl-CoA dehydrogenase: J114_00720, J114_00855, J114_01265, J114_05250, J114_16805; short-chain 2-methylacyl-CoA dehydrogenase: J114_13370.
  Links (S)-2-Methylbutanoyl-CoA and CoA. (S)-2-Methylbutanoyl-CoA + Enzyme N6-(dihydrolipoyl)lysine <=> CoA + [Dihydrolipoyllysine-residue (2-methylpropanoyl)transferase] S-(2-methylbutanoyl)dihydrolipoyllysine (R03174, EC 2.3.1.168). Catalysed by 2-oxoisovalerate dehydrogenase E2 component (dihydrolipoyl transacylase): J114_13345.
  5-Phosphoribosylamine <=> 5'-Phosphoribosylglycinamide. ATP + 5-Phosphoribosylamine + Glycine <=> ADP + Orthophosphate + 5'-Phosphoribosylglycinamide (R04144, EC 6.3.4.13). Catalysed by phosphoribosylamine---glycine ligase: J114_04120.
  5'-Phosphoribosylglycinamide <=> 5'-Phosphoribosyl-N-formylglycinamide. 10-Formyltetrahydrofolate + 5'-Phosphoribosylglycinamide <=> Tetrahydrofolate + 5'-Phosphoribosyl-N-formylglycinamide (R04325, EC 2.1.2.2). Catalysed by phosphoribosylglycinamide formyltransferase 1: purN (J114_05135).
  5'-Phosphoribosyl-N-formylglycinamide <=> 2-(Formamido)-N1-(5'-phosphoribosyl)acetamidine. ATP + 5'-Phosphoribosyl-N-formylglycinamide + L-Glutamine + H2O <=> ADP + Orthophosphate + 2-(Formamido)-N1-(5'-phosphoribosyl)acetamidine + L-Glutamate (R04463, EC 6.3.5.3). Catalysed by phosphoribosylformylglycinamidine synthase subunit PurS: J114_04210; phosphoribosylformylglycinamidine synthase subunit PurQ / glutaminase: J114_04215; phosphoribosylformylglycinamidine synthase subunit PurL: J114_04275.
  2-(Formamido)-N1-(5'-phosphoribosyl)acetamidine <=> Aminoimidazole ribotide. ATP + 2-(Formamido)-N1-(5'-phosphoribosyl)acetamidine <=> ADP + Orthophosphate + Aminoimidazole ribotide (R04208, EC 6.3.3.1). Catalysed by phosphoribosylformylglycinamidine cyclo-ligase: J114_04305.
  Aminoimidazole ribotide <=> 5-Carboxyamino-1-(5-phospho-D-ribosyl)imidazole. ATP + Aminoimidazole ribotide + HCO3- <=> ADP + Orthophosphate + 5-Carboxyamino-1-(5-phospho-D-ribosyl)imidazole (R07404, EC 6.3.4.18). Catalysed by 5-(carboxyamino)imidazole ribonucleotide synthase: J114_17570.
  5-Carboxyamino-1-(5-phospho-D-ribosyl)imidazole <=> 1-(5-Phospho-D-ribosyl)-5-amino-4-imidazolecarboxylate (R07405, EC 5.4.99.18). Catalysed by 5-(carboxyamino)imidazole ribonucleotide mutase: J114_17565.
  1-(5-Phospho-D-ribosyl)-5-amino-4-imidazolecarboxylate <=> 1-(5'-Phosphoribosyl)-5-amino-4-(N-succinocarboxamide)-imidazole. ATP + 1-(5-Phospho-D-ribosyl)-5-amino-4-imidazolecarboxylate + L-Aspartate <=> ADP + Orthophosphate + 1-(5'-Phosphoribosyl)-5-amino-4-(N-succinocarboxamide)-imidazole (R04591, EC 6.3.2.6). Catalysed by phosphoribosylaminoimidazole-succinocarboxamide synthase: J114_04160.
  1-(5'-Phosphoribosyl)-5-amino-4-(N-succinocarboxamide)-imidazole <=> 1-(5'-Phosphoribosyl)-5-amino-4-imidazolecarboxamide. 1-(5'-Phosphoribosyl)-5-amino-4-(N-succinocarboxamide)-imidazole <=> Fumarate + 1-(5'-Phosphoribosyl)-5-amino-4-imidazolecarboxamide (R04559, EC 4.3.2.2). Catalysed by adenylosuccinate lyase: J114_04145.
  1-(5'-Phosphoribosyl)-5-amino-4-imidazolecarboxamide <=> 1-(5'-Phosphoribosyl)-5-formamido-4-imidazolecarboxamide. 10-Formyltetrahydrofolate + 1-(5'-Phosphoribosyl)-5-amino-4-imidazolecarboxamide <=> Tetrahydrofolate + 1-(5'-Phosphoribosyl)-5-formamido-4-imidazolecarboxamide (R04560, EC 2.1.2.3). Catalysed by phosphoribosylaminoimidazolecarboxamide formyltransferase / IMP cyclohydrolase: purH.
  5'-Phosphoribosylglycinamide <=> 5'-Phosphoribosyl-N-formylglycinamide. Formate + ATP + 5'-Phosphoribosylglycinamide <=> ADP + Orthophosphate + 5'-Phosphoribosyl-N-formylglycinamide (R06974, EC 6.3.1.21). Catalysed by phosphoribosylglycinamide formyltransferase 2: purT (J114_02075).
  (2S,3S)-3-Hydroxy-2-methylbutanoyl-CoA <=> 2-Methylacetoacetyl-CoA. (2S,3S)-3-Hydroxy-2-methylbutanoyl-CoA + NAD+ <=> 2-Methylacetoacetyl-CoA + NADH + H+ (R04203, EC 1.1.1.35). Catalysed by 3-hydroxyacyl-CoA dehydrogenase / enoyl-CoA hydratase / 3-hydroxybutyryl-CoA epimerase: J114_04585.
  (2S,3S)-3-Hydroxy-2-methylbutanoyl-CoA <=> 2-Methylbut-2-enoyl-CoA. (2S,3S)-3-Hydroxy-2-methylbutanoyl-CoA <=> 2-Methylbut-2-enoyl-CoA + H2O (R04204, EC 4.2.1.17). Catalysed by enoyl-CoA hydratase: J114_05780, J114_07900, J114_13295, J114_16250; 3-hydroxyacyl-CoA dehydrogenase / enoyl-CoA hydratase / 3-hydroxybutyryl-CoA epimerase: J114_04585.
  2-Octaprenyl-6-methoxy-1,4-benzoquinone <=> 2-Octaprenyl-3-methyl-6-methoxy-1,4-benzoquinone. 2-Octaprenyl-6-methoxy-1,4-benzoquinone + S-Adenosyl-L-methionine <=> 2-Octaprenyl-3-methyl-6-methoxy-1,4-benzoquinone + S-Adenosyl-L-homocysteine (R04990). Catalysed by demethylmenaquinone methyltransferase / 2-methoxy-6-polyprenyl-1,4-benzoquinol methylase: ubiE.
  1,7-Dimethylxanthine <=> 5-Acetylamino-6-formylamino-3-methyluracil (R07940, EC 2.3.1.5). Catalysed by arylamine N-acetyltransferase: J114_19070.
  dTDP-6-deoxy-beta-L-talose <=> dTDP-L-rhamnose (R10279, EC 5.1.3.25). Catalysed by dTDP-L-rhamnose 4-epimerase: J114_02875.
  Very-long-chain acyl-CoA <=> Very-long-chain alpha-carboxyacyl-CoA. ATP + Very-long-chain acyl-CoA + HCO3- <=> ADP + Orthophosphate + Very-long-chain alpha-carboxyacyl-CoA (R13256, EC 6.4.1.-). Catalysed by acetyl-CoA/propionyl-CoA/long-chain acyl-CoA carboxylase, biotin carboxylase, biotin carboxyl carrier protein: J114_17615; long-chain acyl-CoA carboxylase carboxyl transferase subunit: J114_20290; propionyl-CoA/long-chain acyl-CoA carboxylase carboxyl transferase subunit: J114_17590; acyl-CoA carboxylase epsilon subunit: J114_17595.
  Bilirubin <=> Biliverdin. Bilirubin + Oxidised coenzyme F420-(gamma-Glu)n <=> Biliverdin + Reduced coenzyme F420-(gamma-Glu)n (R12481, EC 1.3.98.-). Catalysed by F420H(2)-dependent biliverdin reductase: J114_11105.
  Links Long-chain (3R)-3-hydroxyacyl-[acyl-carrier protein] and Long-chain trans-2-enoyl-[acyl-carrier protein]. Long-chain (3R)-3-hydroxyacyl-[acyl-carrier protein] <=> Long-chain trans-2-enoyl-[acyl-carrier protein] + H2O (R13260, EC 4.2.1.-). Catalysed by meromycolic acid (3R)-3-hydroxyacyl-[acyl-carrier protein] dehydratase HadA: J114_03400; meromycolic acid (3R)-3-hydroxyacyl-[acyl-carrier protein] dehydratase HadB: J114_03405.
  Links Very-long-chain (3R)-3-hydroxyacyl-[acyl-carrier protein] and Very-long-chain 3-oxoacyl-[acyl-carrier protein]. Very-long-chain (3R)-3-hydroxyacyl-[acyl-carrier protein] + NADP+ <=> Very-long-chain 3-oxoacyl-[acyl-carrier protein] + NADPH + H+ (R13263, EC 1.1.1.-). Catalysed by meromycolic acid 3-oxoacyl-[acyl-carrier protein] reductase: J114_07975.
  Links Very-long-chain (3R)-3-hydroxyacyl-[acyl-carrier protein] and Very-long-chain trans-2-enoyl-[acyl-carrier protein]. Very-long-chain (3R)-3-hydroxyacyl-[acyl-carrier protein] <=> Very-long-chain trans-2-enoyl-[acyl-carrier protein] + H2O (R13264, EC 4.2.1.-). Catalysed by meromycolic acid (3R)-3-hydroxyacyl-[acyl-carrier protein] dehydratase HadA: J114_03400; meromycolic acid (3R)-3-hydroxyacyl-[acyl-carrier protein] dehydratase HadB: J114_03405.
  Links Very-long-chain acyl-[acyl-carrier protein] and Very-long-chain trans-2-enoyl-[acyl-carrier protein]. Very-long-chain acyl-[acyl-carrier protein] + NAD+ <=> Very-long-chain trans-2-enoyl-[acyl-carrier protein] + NADH + H+ (R13265, EC 1.3.1.118). Catalysed by meromycolic acid enoyl-[acyl-carrier protein] reductase: J114_07980.
  Meromycolic acid <=> Meromycoloyl-[acp Pks13]. ATP + Meromycolic acid + Acyl-carrier protein <=> AMP + Diphosphate + Meromycoloyl-[acp Pks13] (R13274, EC 6.2.1.-). Catalysed by fatty acyl-AMP ligase FadD32: J114_20305.
  Trehalose mycolic-beta-ketoester <=> Trehalose monomycolate. Trehalose monomycolate + NADP+ <=> Trehalose mycolic-beta-ketoester + NADPH + H+ (R13276). Catalysed by mycolic acid reductase: J114_13420.
  Trehalose monomycolate <=> Trehalose dimycolate + alpha,alpha-Trehalose. 2 Trehalose monomycolate <=> alpha,alpha-Trehalose + Trehalose dimycolate (R13277, EC 2.3.1.122). Catalysed by diacylglycerol O-acyltransferase / trehalose O-mycolyltransferase / mycolyltransferase Ag85: J114_00710, J114_10050, J114_20320.
  Trehalose dimycolate <=> Mycolic acid. Trehalose dimycolate + H2O <=> Mycolic acid + Trehalose monomycolate (R13279). Catalysed by trehalose dimycolate hydrolase: J114_18490.
  UDP-glucose <=> D-Glucose 1-phosphate. UTP + D-Glucose 1-phosphate <=> Diphosphate + UDP-glucose (R00289, EC 2.7.7.9). Catalysed by UTP--glucose-1-phosphate uridylyltransferase: J114_05345.
  UDP-glucose <=> Amylose. UDP-glucose + Amylose <=> UDP + Amylose (R00292, EC 2.4.1.11). Catalysed by glycogen synthase: J114_16205.
  Sucrose <=> D-Fructose. Sucrose + H2O <=> D-Fructose + D-Glucose (R00801, EC 3.2.1.20). Catalysed by alpha-glucosidase: J114_13235.
  UDP-glucose <=> alpha,alpha'-Trehalose 6-phosphate. UDP-glucose + alpha-D-Glucose 6-phosphate <=> UDP + alpha,alpha'-Trehalose 6-phosphate (R02737, EC 2.4.1.15). Catalysed by trehalose 6-phosphate synthase: J114_18665.
  alpha,alpha'-Trehalose 6-phosphate <=> alpha,alpha-Trehalose. alpha,alpha'-Trehalose 6-phosphate + H2O <=> alpha,alpha-Trehalose + Orthophosphate (R02778, EC 3.1.3.12). Catalysed by trehalose 6-phosphate phosphatase: J114_18080.
  (S)-3-Methyl-2-oxopentanoic acid + Enzyme N6-(lipoyl)lysine <=> [Dihydrolipoyllysine-residue (2-methylpropanoyl)transferase] S-(2-methylbutanoyl)dihydrolipoyllysine + CO2 (R04225, EC 1.2.4.4). Catalysed by 2-oxoisovalerate dehydrogenase E1 component subunit alpha: J114_13355; 2-oxoisovalerate dehydrogenase E1 component subunit beta: J114_13350.
  Prephytoene diphosphate <=> all-trans-Phytoene + Diphosphate (R07270, EC 2.5.1.32). Catalysed by 15-cis-phytoene synthase: J114_18200.
  Enzyme N6-(dihydrolipoyl)lysine + NAD+ <=> Enzyme N6-(lipoyl)lysine + NADH + H+ (R07618, EC 1.8.1.4). Catalysed by dihydrolipoyl dehydrogenase: J114_02460.
  Long-chain acyl-[acyl-carrier protein] + NAD+ <=> Long-chain trans-2-enoyl-[acyl-carrier protein] + NADH + H+ (R13261, EC 1.3.1.118). Catalysed by meromycolic acid enoyl-[acyl-carrier protein] reductase: J114_07980.

Other genes on the map:
  J114_06080: pyruvate phosphate dikinase [K01006; EC 2.7.9.1]
  J114_02855: 3-oxoacyl-(acyl carrier protein) synthase III [K11608; EC 2.3.1.301]
  J114_20295: polyketide synthase [K12437]

Modules complete in this genome:
  Valine/isoleucine biosynthesis, pyruvate => valine / 2-oxobutanoate => isoleucine (M00019)
  Cysteine biosynthesis, serine => cysteine (M00021)
  C10-C20 isoprenoid biosynthesis, bacteria (M00364)
  C10-C20 isoprenoid biosynthesis, archaea (M00365)
  Histidine biosynthesis, PRPP => histidine (M00026)
  Glyoxylate cycle (M00012)
  Pantothenate biosynthesis, valine/L-aspartate => pantothenate (M00119)
  Threonine biosynthesis, aspartate => homoserine => threonine (M00018)
  C5 isoprenoid biosynthesis, non-mevalonate pathway (M00096)
  Leucine biosynthesis, 2-oxoisovalerate => 2-oxoisocaproate (M00432)
  Siroheme biosynthesis, glutamyl-tRNA => siroheme (M00846)
  dTDP-L-Rha biosynthesis, Glc-1P => dTDP-L-Rha (M00793)
  Ergothioneine biosynthesis, bacteria, histidine => ergothioneine (M01062)
  Ornithine-ammonia cycle (M00978)
